Cardiolipin Biosynthesis CL(a-13:0/i-24:0/i-15:0/i-15:0) (SMP0048970, PW049878)

Organism: Homo sapiens
Category: Disease

Description
Cardiolipin (CL) is an important component of the inner mitochondrial membrane where it constitutes about 20% of the total lipid composition. It is essential for the optimal function of numerous enzymes that are involved in mitochondrial energy metabolism. (Wikipedia) Cardiolipin biosynthesis occurs mainly in the mitochondria, but there also exists an alternative synthesis route for CDP-diacylglycerol that takes place in the endoplasmic reticulum. This second route may supplement this pathway. All membrane-localized enzymes are coloured dark green in the image. First, dihydroxyacetone phosphate (or glycerone phosphate) from glycolysis is used by the cytosolic enzyme glycerol-3-phosphate dehydrogenase [NAD(+)] to synthesize sn-glycerol 3-phosphate. Second, the mitochondrial outer membrane enzyme glycerol-3-phosphate acyltransferase esterifies an acyl-group to the sn-1 position of sn-glycerol 3-phosphate to form 1-acyl-sn-glycerol 3-phosphate (lysophosphatidic acid or LPA). Third, the enzyme 1-acyl-sn-glycerol-3-phosphate acyltransferase converts LPA into phosphatidic acid (PA or 1,2-diacyl-sn-glycerol 3-phosphate) by esterifying an acyl-group to the sn-2 position of the glycerol backbone. PA is then transferred to the inner mitochondrial membrane to continue cardiolipin synthesis. Fourth, magnesium-dependent phosphatidate cytidylyltransferase catalyzes the conversion of PA into CDP-diacylglycerol. Fifth, CDP-diacylglycerol--glycerol-3-phosphate 3-phosphatidyltransferase synthesizes phosphatidylglycerophosphate (PGP). Sixth, phosphatidylglycerophosphatase and protein-tyrosine phosphatase dephosphorylates PGP to form phosphatidylglycerol (PG). Last, cardiolipin synthase catalyzes the synthesis of cardiolipin by transferring a phosphatidyl group from a second CDP-diacylglycerol to PG. It requires a divalent metal cation cofactor. Newly synthesized cardiolipins undergo remodeling, a process carried out by the enzyme tafazzin. A mutated tafazzin gene disrupts this post-synthetic remodeling and causes Barth syndrome (BTHS), an X-linked human disease (PMID: 16973164). BTHS patients seem to lack acyl specificity and consequently, many potential cardiolipin species can exist (PMID: 16226238).

Reactions and transport
1. NADH + Dihydroxyacetone phosphate + Hydrogen Ion => NAD + Glycerol 3-phosphate; catalysed by Glycerol-3-phosphate dehydrogenase [NAD(+)], cytoplasmic (GPD1)
2. Anteisotridecanoyl-CoA + Glycerol 3-phosphate => Coenzyme A + LPA(a-13:0/0:0); catalysed by Glycerol-3-phosphate acyltransferase 1, mitochondrial (GPAM)
3. Isotetracosanoyl-CoA + LPA(a-13:0/0:0) => Coenzyme A + PA(a-13:0/i-24:0); catalysed by 1-acyl-sn-glycerol-3-phosphate acyltransferase epsilon (AGPAT5)
4. PA(a-13:0/i-24:0) + Cytidine triphosphate => CDP-DG(a-13:0/i-24:0) + Pyrophosphate; catalysed by Phosphatidate cytidylyltransferase 2 (CDS2); EC 2.7.7.41
5. CDP-DG(a-13:0/i-24:0) + Glycerol 3-phosphate => Cytidine monophosphate + PGP(a-13:0/i-24:0); catalysed by CDP-diacylglycerol--glycerol-3-phosphate 3-phosphatidyltransferase, mitochondrial (PGS1); EC 2.7.8.5
6. Water + PGP(a-13:0/i-24:0) => PG(a-13:0/i-24:0) + Phosphate; catalysed by Phosphatidylglycerophosphatase and protein-tyrosine phosphatase 1 (PTPMT1)
7. PG(a-13:0/i-24:0) + CDP-DG(i-15:0/i-15:0) => Cytidine monophosphate + CL(a-13:0/i-24:0/i-15:0/i-15:0); catalysed by Cardiolipin synthase (CRLS1)

Linked pathways
Glycolysis via Dihydroxyacetone phosphate

Proteins
Phosphatidate cytidylyltransferase 2 (CDS2, O95674); Cardiolipin synthase (CRLS1, Q9UJA2); CDP-diacylglycerol--glycerol-3-phosphate 3-phosphatidyltransferase, mitochondrial (PGS1, Q32NB8); Glycerol-3-phosphate acyltransferase 1, mitochondrial (GPAM, Q9HCL2); Glycerol-3-phosphate dehydrogenase [NAD(+)], cytoplasmic (GPD1, P21695); Phosphatidylglycerophosphatase and protein-tyrosine phosphatase 1 (PTPMT1, Q8WUK0); 1-acyl-sn-glycerol-3-phosphate acyltransferase epsilon (AGPAT5, Q9NUQ2)

Metabolites
Anteisotridecanoyl-CoA; CDP-DG(a-13:0/i-24:0); CDP-DG(i-15:0/i-15:0); CL(a-13:0/i-24:0/i-15:0/i-15:0); Coenzyme A; Cytidine monophosphate; Cytidine triphosphate; Dihydroxyacetone phosphate; Glycerol 3-phosphate; Hydrogen Ion; Isotetracosanoyl-CoA; LPA(a-13:0/0:0); NAD; NADH; PA(a-13:0/i-24:0); PG(a-13:0/i-24:0); PGP(a-13:0/i-24:0); Phosphate; Pyrophosphate; Water

References
PMID 16678169, PMID 21173190, PMID 22409430, PMID 18238778, PMID 16460752, PMID 24549054, PMID 7772607, PMID 14702039, PMID 17974005